One carbon pool by folate in Gardnerella vaginalis
Subsystem of 2702.439 (emmamglass/bacterialvaginosis_interactions), a genome-scale metabolic model of Gardnerella vaginalis. It holds 14 reactions and 9 genes.
The model file names no subsystems; reactions are grouped by the subsystem or pathway that their identifiers have in BiGG, VMH, KEGG or MetaCyc, so a group may be only a fragment of its pathway.
Identifiers like lpil:LIP_0154 are KEGG genes, often of other species, which seem to stand in for this genome's matching genes.

1. 5-Formyltetrahydrofolate Cyclo-Ligase, EC 6.3.3.2
   5-Formyltetrahydrofolate + ATP => ADP + Phosphate + 5-10-Methenyltetrahydrofolate  (cytosol)
   Genes: lpil:LIP_0154

2. Methenyltetrahydrofolate Cyclohydrolase, EC 3.5.4.9
   10-Formyltetrahydrofolate + H+ <=> 5-10-Methenyltetrahydrofolate + H2O  (cytosol)
   Genes: gvg:HMPREF0421_20985

3. Methylenetetrahydrofolate Dehydrogenase (Nadp+), EC 1.5.1.5
   NADPH + 5-10-Methenyltetrahydrofolate <=> 5-10-Methylenetetrahydrofolate + NADP  (cytosol)
   Genes: gvg:HMPREF0421_20985

4. 5-Methyltetrahydrofolate:Nad+ Oxidoreductase, EC 1.5.1.20
   NADH + H+ + 5-10-Methylenetetrahydrofolate <=> NAD + 5-Methyltetrahydrofolate  (cytosol)
   Genes: gvh:HMPREF9231_0818

5. 5,10-methylenetetrahydrofolate reductase (FADH)-(NADP), EC 1.5.1.20
   NADPH + H+ + 5-10-Methylenetetrahydrofolate <=> NADP + 5-Methyltetrahydrofolate  (cytosol)
   Genes: gvh:HMPREF9231_0818

6. N2-Formyl-N1-(5-phospho-D-ribosyl)glycinamide formyltransferase, EC 2.1.2.2
   N-Formyl-GAR + 2 H+ + Tetrahydrofolate <=> GAR + H2O + 5-10-Methenyltetrahydrofolate  (cytosol)
   Genes: gvh:HMPREF9231_0696

7. 10-Formyltetrahydrofolate:L-methionyl-tRNA N-formyltransferase, EC 2.1.2.9
   L-Methionyl-tRNA + 10-Formyltetrahydrofolate <=> Tetrahydrofolate + N-Formylmethionyl-tRNA + H+  (cytosol)
   Genes: gvh:HMPREF9231_0777 or thep:DYI95_004580 or tmr:Tmar_0918

8. Formate--Tetrahydrofolate Ligase, EC 6.3.4.3
   Formate + ATP + Tetrahydrofolate <=> ADP + Phosphate + 10-Formyltetrahydrofolate  (cytosol)
   Genes: gvg:HMPREF0421_20275

9. 5,6,7,8-Tetrahydrofolate:Nadp+ Oxidoreductase, EC 1.5.1.3
   Folate + 2 NADPH + 2 H+ <=> 2 NADP + Tetrahydrofolate  (cytosol)
   Genes: gvg:HMPREF0421_20548

10. 5,6,7,8-tetrahydrofolate:NADP+ oxidoreductase, EC 1.5.1.3
   NADP + Tetrahydrofolate <=> NADPH + H+ + Dihydrofolate  (cytosol)
   Genes: gvg:HMPREF0421_20548

11. Dihydrofolate:NAD+ oxidoreductase, EC 1.5.1.3
   NAD + Dihydrofolate <=> NADH + H+ + Folate  (cytosol)
   Genes: gvg:HMPREF0421_20548

12. 5,6,7,8-Tetrahydrofolate:NAD+ oxidoreductase, EC 1.5.1.3
   2 NAD + Tetrahydrofolate <=> 2 NADH + 2 H+ + Folate  (cytosol)
   Genes: gvg:HMPREF0421_20548

13. Dihydrofolate:NADP+ oxidoreductase, EC 1.5.1.3
   NADP + Dihydrofolate <=> NADPH + H+ + Folate  (cytosol)
   Genes: gvg:HMPREF0421_20548

14. 5,6,7,8-Tetrahydrofolate:NAD+ oxidoreductase, EC 1.5.1.3
   NADH + H+ + Dihydrofolate <=> NAD + Tetrahydrofolate  (cytosol)
   Genes: gvg:HMPREF0421_20548